One subsystem of iRH830_famine.smbl (St659/SodalisFBAEvolution), a genome-scale metabolic model of an organism or community that the file does not name: 52 reactions.
The model file names no subsystems; reactions are grouped by the subsystem or pathway that their identifiers have in BiGG, VMH, KEGG or MetaCyc, so a group may be only a fragment of its pathway.

1. Acylphosphatase (C18:1)
   H2O + Octadecanoyl-phosphate (n-C18:1) -> 2 H+ + Octadecenoate (n-C18:1) + Phosphate  (cytosol)

2. Cardiolipin synthase (periplasmic, n-C12:0)
   2 Phosphatidylglycerol (didodecanoyl, n-C12:0) <-> Cardiolipin (tetradodecanoyl, n-C12:0) + Glycerol  (periplasm)

3. Cardiolipin synthase (periplasmic, n-C14:0)
   2 Phosphatidylglycerol (ditetradecanoyl, n-C14:0) <-> Cardiolipin (tetratetradecanoyl, n-C14:0) + Glycerol  (periplasm)

4. Cardiolipin synthase (periplasmic, n-C14:1)
   2 Phosphatidylglycerol (ditetradec-7-enoyl, n-C14:1) <-> Cardiolipin (tetratetradec-7-enoyl, n-C14:1) + Glycerol  (periplasm)

5. Cardiolipin synthase (periplasmic, n-C16:0)
   2 Phosphatidylglycerol (dihexadecanoyl, n-C16:0) <-> Cardiolipin (tetrahexadecanoyl, n-C16:0) + Glycerol  (periplasm)

6. Cardiolipin synthase (periplasmic, n-C16:1)
   2 Phosphatidylglycerol (dihexadec-9-enoyl, n-C16:1) <-> Cardiolipin (tetrahexadec-9-enoyl, n-C16:1) + Glycerol  (periplasm)

7. Cardiolipin synthase (periplasmic, n-C18:0)
   2 Phosphatidylglycerol (dioctadecanoyl, n-C18:0) <-> Cardiolipin (tetraoctadecanoyl, n-C18:0) + Glycerol  (periplasm)

8. Cardiolipin synthase (periplasmic, n-C18:1)
   2 Phosphatidylglycerol (dioctadec-11-enoyl, n-C18:1) <-> Cardiolipin (tetraoctadec-11-enoyl, n-C18:1) + Glycerol  (periplasm)

9. Glycerophosphodiester phosphodiesterase (Glycerophosphocholine), EC 3.1.4.2, 3.1.4.46
   Sn-Glycero-3-phosphocholine + H2O -> Choline C5H14NO + Glycerol 3-phosphate + H+  (cytosol)

10. Acyl-phosphate:glycerol-3-phosphate acyltransferase (C12:0)
   Dodecanoly-phosphate (n-C12:0) + Glycerol 3-phosphate -> 1-dodecanoyl-sn-glycerol 3-phosphate + H+ + Phosphate  (cytosol)

11. Acyl-phosphate:glycerol-3-phosphate acyltransferase (C14:0)
   Glycerol 3-phosphate + Tetradecanoyl-phosphate (n-C14:0) -> 1-tetradecanoyl-sn-glycerol 3-phosphate + H+ + Phosphate  (cytosol)

12. Acyl-phosphate:glycerol-3-phosphate acyltransferase (C14:1)
   Glycerol 3-phosphate + Tetradecanoyl-phosphate (n-C14:1) -> 1-tetradec-7-enoyl-sn-glycerol 3-phosphate + H+ + Phosphate  (cytosol)

13. Acyl-phosphate:glycerol-3-phosphate acyltransferase (C16:0)
   Glycerol 3-phosphate + Hexadecanoyl-phosphate (n-C16:0) -> 1-hexadecanoyl-sn-glycerol 3-phosphate + H+ + Phosphate  (cytosol)

14. Acyl-phosphate:glycerol-3-phosphate acyltransferase (C16:1)
   Glycerol 3-phosphate + Hexadecanoyl-phosphate (n-C16:1) -> 1-hexadec-9-enoyl-sn-glycerol 3-phosphate + H+ + Phosphate  (cytosol)

15. Acyl-phosphate:glycerol-3-phosphate acyltransferase (C18:0)
   Glycerol 3-phosphate + Octadecanoyl-phosphate (n-C18:0) -> 1-octadecanoyl-sn-glycerol 3-phosphate + H+ + Phosphate  (cytosol)

16. Acyl-phosphate:glycerol-3-phosphate acyltransferase (C18:1)
   Glycerol 3-phosphate + Octadecanoyl-phosphate (n-C18:1) -> 1-octadec-11-enoyl-sn-glycerol 3-phosphate + H+ + Phosphate  (cytosol)

17. 1-octadec-7-enoyl-sn-glycerol 3-phosphate O-acyltransferase (n-C18:1), EC 2.3.1.51
   1-octadec-11-enoyl-sn-glycerol 3-phosphate + Cis-octadec-11-enoyl-[acyl-carrier protein] (n-C18:1) -> Acyl carrier protein + 1,2-dioctadec-11-enoyl-sn-glycerol 3-phosphate  (cytosol)

18. CDP-diacylglycerol synthetase (n-C18:1), EC 2.7.7.41
   CTP C9H12N3O14P3 + H+ + 1,2-dioctadec-11-enoyl-sn-glycerol 3-phosphate -> CDP-1,2-dioctadec-11-enoylglycerol + Diphosphate  (cytosol)

19. CDP-Diacylglycerol pyrophostatase (n-C18:1), EC 3.6.1.26
   CDP-1,2-dioctadec-11-enoylglycerol + H2O -> CMP C9H12N3O8P + 2 H+ + 1,2-dioctadec-11-enoyl-sn-glycerol 3-phosphate  (cytosol)

20. Phosphatidate phosphatase (n-C18:1)
   H2O + 1,2-dioctadec-11-enoyl-sn-glycerol 3-phosphate -> 1,2-Diacyl-sn-glycerol (dioctadec-11-enoyl, n-C18:1) + Phosphate  (cytosol)

21. Diacylglycerol kinase (n-C18:1)
   1,2-Diacyl-sn-glycerol (dioctadec-11-enoyl, n-C18:1) + ATP C10H12N5O13P3 -> ADP C10H12N5O10P2 + H+ + 1,2-dioctadec-11-enoyl-sn-glycerol 3-phosphate  (cytosol)

22. Phosphatidylglycerol synthase (n-C18:1), EC 2.7.8.5
   CDP-1,2-dioctadec-11-enoylglycerol + Glycerol 3-phosphate -> CMP C9H12N3O8P + H+ + Phosphatidylglycerophosphate (dioctadec-11-enoyl, n-C18:1)  (cytosol)

23. Phosphatidylglycerol phosphate phosphatase (n-C18:1), EC 3.1.3.27
   H2O + Phosphatidylglycerophosphate (dioctadec-11-enoyl, n-C18:1) -> Phosphatidylglycerol (dioctadec-11-enoyl, n-C18:1) + Phosphate  (cytosol)

24. Cyclopropane fatty acid synthase (Phosphatidylglycerol, n-C18:0), EC 2.1.1.79
   2 S-Adenosyl-L-methionine + Phosphatidylglycerol (dioctadec-11-enoyl, n-C18:1) -> 2 S-Adenosyl-L-homocysteine + Cyclopropane phosphatidylglycerol (dioctadec-11,12-cyclo-anoyl, n-C18:0 cyclo) + 2 H+  (cytosol)

25. Phosphatidylserine syntase (n-C18:1), EC 2.7.8.8
   CDP-1,2-dioctadec-11-enoylglycerol + L-Serine -> CMP C9H12N3O8P + H+ + Phosphatidylserine (dioctadec-11-enoyl, n-C18:1)  (cytosol)

26. Phosphatidylserine decarboxylase (n-C18:1), EC 4.1.1.65
   H+ + Phosphatidylserine (dioctadec-11-enoyl, n-C18:1) -> CO2 + Phosphatidylethanolamine (dioctadec-11-enoyl, n-C18:1)  (cytosol)

27. Glycerophosphodiester phosphodiesterase (Glycerophosphoethanolamine), EC 3.1.4.2, 3.1.4.46
   Sn-Glycero-3-phosphoethanolamine + H2O -> Ethanolamine + Glycerol 3-phosphate + H+  (cytosol)

28. Glycerophosphodiester phosphodiesterase (Glycerophosphoserine), EC 3.1.4.46
   Glycerophosphoserine + H2O -> Glycerol 3-phosphate + H+ + L-Serine  (cytosol)

29. Glycerophosphodiester phosphodiesterase (Glycerophosphoinositol), EC 3.1.4.44
   Sn-Glycero-3-phospho-1-inositol + H2O -> Glycerol 3-phosphate + H+ + Myo-Inositol  (cytosol)

30. Lysophospholipase L2 (2-acylglycerophosphoglycerol, n-C18:1)
   2-Acyl-sn-glycero-3-phosphoglycerol (n-C18:1) + H2O -> Glycerophosphoglycerol + H+ + Octadecenoate (n-C18:1)  (cytosol)

31. Glycerophosphodiester phosphodiesterase (Glycerophosphoglycerol), EC 3.1.4.46
   Glycerophosphoglycerol + H2O -> Glycerol 3-phosphate + Glycerol + H+  (cytosol)

32. Phosphatidate phosphatase (n-C12:0)
   H2O + 1,2-didodecanoyl-sn-glycerol 3-phosphate -> 1,2-Diacyl-sn-glycerol (didodecanoyl, n-C12:0) + Phosphate  (cytosol)

33. Phosphatidate phosphatase (n-C14:0)
   H2O + 1,2-ditetradecanoyl-sn-glycerol 3-phosphate -> 1,2-Diacyl-sn-glycerol (ditetradecanoyl, n-C14:0) + Phosphate  (cytosol)

34. Phosphatidate phosphatase (n-C14:1)
   H2O + 1,2-ditetradec-7-enoyl-sn-glycerol 3-phosphate -> 1,2-Diacyl-sn-glycerol (ditetradec-7-enoyl, n-C14:1) + Phosphate  (cytosol)

35. Phosphatidate phosphatase (n-C16:0), EC 3.1.3.4
   H2O + 1,2-dihexadecanoyl-sn-glycerol 3-phosphate -> 1,2-Diacyl-sn-glycerol (dihexadecanoyl, n-C16:0) + Phosphate  (cytosol)

36. Phosphatidate phosphatase (n-C16:1)
   H2O + 1,2-dihexadec-9-enoyl-sn-glycerol 3-phosphate -> 1,2-Diacyl-sn-glycerol (dihexadec-9-enoyl, n-C16:1) + Phosphate  (cytosol)

37. Phosphatidate phosphatase (n-C18:0)
   H2O + 1,2-dioctadecanoyl-sn-glycerol 3-phosphate -> 1,2-Diacyl-sn-glycerol (dioctadecanoyl, n-C18:0) + Phosphate  (cytosol)

38. Phosphatidylglycerol phosphate phosphatase (n-C14:0), EC 3.1.3.27
   H2O + Phosphatidylglycerophosphate (didodecanoyl, n-C12:0) -> Phosphatidylglycerol (didodecanoyl, n-C12:0) + Phosphate  (cytosol)

39. Phosphatidylglycerol phosphate phosphatase (n-C14:0)
   H2O + Phosphatidylglycerophosphate (ditetradecanoyl, n-C14:0) -> Phosphatidylglycerol (ditetradecanoyl, n-C14:0) + Phosphate  (cytosol)

40. Phosphatidylglycerol phosphate phosphatase (n-C14:1)
   H2O + Phosphatidylglycerophosphate (ditetradec-7-enoyl, n-C14:1) -> Phosphatidylglycerol (ditetradec-7-enoyl, n-C14:1) + Phosphate  (cytosol)

41. Phosphatidylglycerol phosphate phosphatase (n-C16:0), EC 3.1.3.27
   H2O + Phosphatidylglycerophosphate (dihexadecanoyl, n-C16:0) -> Phosphatidylglycerol (dihexadecanoyl, n-C16:0) + Phosphate  (cytosol)

42. Phosphatidylglycerol phosphate phosphatase (n-C16:1), EC 3.1.3.27
   H2O + Phosphatidylglycerophosphate (dihexadec-9-enoyl, n-C16:1) -> Phosphatidylglycerol (dihexadec-9-enoyl, n-C16:1) + Phosphate  (cytosol)

43. Phosphatidylglycerol phosphate phosphatase (n-C18:0), EC 3.1.3.27
   H2O + Phosphatidylglycerophosphate (dioctadecanoyl, n-C18:0) -> Phosphatidylglycerol (dioctadecanoyl, n-C18:0) + Phosphate  (cytosol)

44. Phosphatidylglycerol phosphate phosphatase (periplasm, n-C18:1), EC 3.1.3.27
   H2O + Phosphatidylglycerophosphate (dioctadec-11-enoyl, n-C18:1) -> Phosphatidylglycerol (dioctadec-11-enoyl, n-C18:1) + Phosphate  (periplasm)

45. Phospholipase A2 (phosphatidylglycerol, n-C18:1) (periplasm)
   H2O + Phosphatidylglycerol (dioctadec-11-enoyl, n-C18:1) -> 1-Acyl-sn-glycero-3-phosphoglycerol (n-C18:1) + H+ + Octadecenoate (n-C18:1)  (periplasm)

46. Lysophospholipase L1 (2-acylglycerophosphoglycerol, n-C18:1) (periplasm)
   1-Acyl-sn-glycero-3-phosphoglycerol (n-C18:1) + H2O -> Glycerophosphoglycerol + H+ + Octadecenoate (n-C18:1)  (periplasm)

47. Phosphatidylserine decarboxylase (n-C12:0), EC 4.1.1.65
   H+ + Phosphatidylserine (didodecanoyl, n-C12:0) -> CO2 + Phosphatidylethanolamine (didodecanoyl, n-C12:0)  (cytosol)

48. Phosphatidylserine decarboxylase (n-C14:0)
   H+ + Phosphatidylserine (ditetradecanoyl, n-C14:0) -> CO2 + Phosphatidylethanolamine (ditetradecanoyl, n-C14:0)  (cytosol)

49. Phosphatidylserine decarboxylase (n-C14:1)
   H+ + Phosphatidylserine (ditetradec-7-enoyl, n-C14:1) -> CO2 + Phosphatidylethanolamine (ditetradec-7-enoyl, n-C14:1)  (cytosol)

50. Phosphatidylserine decarboxylase (n-C16:0), EC 4.1.1.65
   H+ + Phosphatidylserine (dihexadecanoyl, n-C16:0) -> CO2 + Phosphatidylethanolamine (dihexadecanoyl, n-C16:0)  (cytosol)

51. Phosphatidylserine decarboxylase (n-C16:1), EC 4.1.1.65
   H+ + Phosphatidylserine (dihexadec-9-enoyl, n-C16:1) -> CO2 + Phosphatidylethanolamine (dihexadec-9enoyl, n-C16:1)  (cytosol)

52. Phosphatidylserine decarboxylase (n-C18:0), EC 4.1.1.65
   H+ + Phosphatidylserine (dioctadecanoyl, n-C18:0) -> CO2 + Phosphatidylethanolamine (dioctadecanoyl, n-C18:0)  (cytosol)

Subsystem: Glycerophospholipid metabolism